recon3d_qflux_pre190612 (kemplab/FBA-pipeline): Transport, extracellular (part 15 of 16)
Organism: Homo sapiens
2851 reactions and 317 genes.

reaction | equation | compartment | EC | gene rule | PMID
Uptake of Octadecenoate | ATP [cytosol] + CoA [cytosol] + Octadecenoate (N-C18:1) [extracellular space] -> AMP [cytosol] + Diphosphate [cytosol] + Octadecenoyl Coenzyme A (N-C18:1 Coenzyme A) [cytosol] | several | - | SLC27A4 | 12856180
Fatty Acid Electroneutral Transport | Sodium [cytosol] + Octadecanoate (N-C18:0) [cytosol] <-> Sodium [extracellular space] + Octadecanoate (N-C18:0) [extracellular space] | several | - | SLC27A1 | -
Fatty Acid Transport via Diffusion | Octadecanoate (N-C18:0) [extracellular space] <-> Octadecanoate (N-C18:0) [cytosol] | several | - | SLC27A5 | -
HMR 0253 | H2O [cytosol] + ATP [cytosol] + Octadecanoate (N-C18:0) [cytosol] -> H+ [cytosol] + ADP [cytosol] + Orthophosphate [cytosol] + Octadecanoate (N-C18:0) [extracellular space] | several | - | ABCA1 | -
Uptake of Octadecanoate (N-C18:0) | ATP [cytosol] + CoA [cytosol] + Octadecanoate (N-C18:0) [extracellular space] -> AMP [cytosol] + Diphosphate [cytosol] + Stearoyl Coenzyme A (N-C18:0 Coenzyme A) [cytosol] | several | 6.2.1.3 | - | -
Fatty Acid Electroneutral Transport | Sodium [cytosol] + Nervonic Acid [cytosol] <-> Sodium [extracellular space] + Nervonic Acid [extracellular space] | several | - | (SLC27A5) or (SLC27A2) | -
Transport of 15-Tetracosenoate, Diffusion | Nervonic Acid [cytosol] <-> Nervonic Acid [extracellular space] | several | - | - | -
Transport of 15-Tetracosenoate, Diffusion | H2O [cytosol] + ATP [cytosol] + Nervonic Acid [extracellular space] -> H+ [cytosol] + ADP [cytosol] + Orthophosphate [cytosol] + Nervonic Acid [cytosol] | several | - | (SLC27A5) or (SLC27A4) or (SLC27A3) or (SLC27A2) or (SLC27A6) or (SLC27A1) | -
Transport of 15-Tetracosenoate, Active Transport | H2O [cytosol] + ATP [cytosol] + Nervonic Acid [cytosol] -> H+ [cytosol] + ADP [cytosol] + Orthophosphate [cytosol] + Nervonic Acid [extracellular space] | several | - | - | -
Blood Group Intracellular Transport | (Gal)4 (Glc)1 (GlcNac)3 (LFuc)3 (Cer)1 [extracellular space] <-> (Gal)4 (Glc)1 (GlcNac)3 (LFuc)3 (Cer)1 [cytosol] | several | - | - | -
HMR_9651 | (Gal)4 (Glc)1 (GlcNac)3 (LFuc)3 (Cer)1 [cytosol] <-> (Gal)4 (Glc)1 (GlcNac)3 (LFuc)3 (Cer)1 [extracellular space] | several | - | - | -
Blood Group Intracellular Transport | (Gal)3 (Glc)1 (GlcNac)2 (LFuc)3 (Cer)1 [extracellular space] <-> (Gal)3 (Glc)1 (GlcNac)2 (LFuc)3 (Cer)1 [cytosol] | several | - | - | -
HMR_9645 | (Gal)3 (Glc)1 (GlcNac)2 (LFuc)3 (Cer)1 [cytosol] <-> (Gal)3 (Glc)1 (GlcNac)2 (LFuc)3 (Cer)1 [extracellular space] | several | - | - | -
Blood Group Intracellular Transport | (Gal)3 (Glc)1 (GlcNac)1 (LFuc)2 (Cer)1 [extracellular space] <-> (Gal)3 (Glc)1 (GlcNac)1 (LFuc)2 (Cer)1 [cytosol] | several | - | - | -
HMR_9643 | (Gal)3 (Glc)1 (GlcNac)1 (LFuc)2 (Cer)1 [cytosol] <-> (Gal)3 (Glc)1 (GlcNac)1 (LFuc)2 (Cer)1 [extracellular space] | several | - | - | -
Blood Group Intracellular Transport | (Gal)4 (Glc)1 (GlcNac)2 (LFuc)1 (Cer)1 [extracellular space] <-> (Gal)4 (Glc)1 (GlcNac)2 (LFuc)1 (Cer)1 [cytosol] | several | - | - | -
HMR_9646 | (Gal)4 (Glc)1 (GlcNac)2 (LFuc)1 (Cer)1 [cytosol] <-> (Gal)4 (Glc)1 (GlcNac)2 (LFuc)1 (Cer)1 [extracellular space] | several | - | - | -
Histamine Uniport | Histamine [extracellular space] <-> Histamine [cytosol] | several | - | (SLC22A3) or (SLC22A2) or (SLC22A5) | -
Histamine Secretion via Secretory Vesicle (ATP Driven) | H2O [cytosol] + ATP [cytosol] + Histamine [cytosol] -> H+ [cytosol] + ADP [cytosol] + Orthophosphate [cytosol] + Histamine [extracellular space] | several | - | (SLC18A1) or (SLC18A2) | -
Fatty Acid Transport via Diffusion | Alpha-Linolenate [extracellular space] <-> Alpha-Linolenate [cytosol] | several | - | SLC27A5 | -
ATP-Binding Cassette (ABC) Tcdb:3.A.1.211.1 | H2O [cytosol] + ATP [cytosol] + Alpha-Linolenate [cytosol] -> H+ [cytosol] + ADP [cytosol] + Orthophosphate [cytosol] + Alpha-Linolenate [extracellular space] | several | - | ABCA1 | -
Fatty Acid Transport via Diffusion | Gamma-Linolenate [extracellular space] <-> Gamma-Linolenate [cytosol] | several | - | SLC27A5 | -
ATP-Binding Cassette (ABC) Tcdb:3.A.1.211.1 | H2O [cytosol] + ATP [cytosol] + Gamma-Linolenate [cytosol] -> H+ [cytosol] + ADP [cytosol] + Orthophosphate [cytosol] + Gamma-Linolenate [extracellular space] | several | - | ABCA1 | -
Metanephrine Secretion via Secretory Vesicle (ATP Driven) | H2O [cytosol] + ATP [cytosol] + Metanephrine [cytosol] -> H+ [cytosol] + ADP [cytosol] + Orthophosphate [cytosol] + Metanephrine [extracellular space] | several | - | - | -
Transport of Metanephrine | Metanephrine [extracellular space] <-> Metanephrine [cytosol] | several | - | - | -
Uptake of Nicotinic Acid | Nicotinate [extracellular space] -> Nicotinate [cytosol] | several | - | - | -
Release of Nicotinate at the Basolateral Surface | Nicotinate [cytosol] -> Nicotinate [extracellular space] | several | - | - | -
Transport of Nicotinate | H+ [extracellular space] + Nicotinate [extracellular space] -> H+ [cytosol] + Nicotinate [cytosol] | several | - | SLC22A13 | 21749321
Nicotinate Transport by Smct1 | Sodium [extracellular space] + Nicotinate [extracellular space] <-> Sodium [cytosol] + Nicotinate [cytosol] | several | - | SLC5A8 | -
Uptake of Nicotinamide Acid | Nicotinamide [extracellular space] -> Nicotinamide [cytosol] | several | - | - | -
Release of Nicotinamide at the Basolateral Surface | Nicotinamide [cytosol] -> Nicotinamide [extracellular space] | several | - | - | -
Transport of Nitric Oxide (Diffusion) | Nitric Oxide [extracellular space] <-> Nitric Oxide [cytosol] | several | - | - | -
Transport of Nitric Oxide | Nitric Oxide [cytosol] <-> Nitric Oxide [extracellular space] | several | - | - | -
Transport of Norepinephrine  via Sodium Symport (1:2), Reversible | 2 Sodium [extracellular space] + Norepinephrine [extracellular space] <-> 2 Sodium [cytosol] + Norepinephrine [cytosol] | several | - | (SLC6A2) or (SLC6A3) | -
Transport of Norepinephrine via Uniport | Norepinephrine [extracellular space] <-> Norepinephrine [cytosol] | several | - | (SLC22A1) or (SLC22A3) or (SLC22A2) | -
Secretion of Noradrenaline  via Secretory Vesicle (ATP Driven) | H2O [cytosol] + ATP [cytosol] + Norepinephrine [cytosol] -> H+ [cytosol] + ADP [cytosol] + Orthophosphate [cytosol] + Norepinephrine [extracellular space] | several | - | (SLC18A1) or (SLC18A2) | -
HMR 9615 | Sodium [extracellular space] + Norepinephrine [extracellular space] -> Sodium [cytosol] + Norepinephrine [cytosol] | several | - | (SLC6A2) or (SLC6A3) | -
Phosphatidylethanolamine Flippase | H2O [cytosol] + ATP [cytosol] + Phosphatidylethanolamine [extracellular space] -> H+ [cytosol] + ADP [cytosol] + Orthophosphate [cytosol] + Phosphatidylethanolamine [cytosol] | several | - | (ATP8A1) or (ABCB4) or (ATP10A) | 10856717
Phosphatidylethanolamine Transport | Phosphatidylethanolamine [extracellular space] <-> Phosphatidylethanolamine [cytosol] | several | - | - | -
HMR 0469 | H2O [cytosol] + ATP [cytosol] + Phosphatidylethanolamine [cytosol] -> H+ [cytosol] + ADP [cytosol] + Orthophosphate [cytosol] + Phosphatidylethanolamine [extracellular space] | several | - | - | -
Phosphatidylglycerol Transport | Phosphatidylglycerol [extracellular space] <-> Phosphatidylglycerol [cytosol] | several | - | - | -
Phosphatidylglycerol Transport by ABCa3 | H2O [cytosol] + ATP [cytosol] + Phosphatidylglycerol [cytosol] -> H+ [cytosol] + ADP [cytosol] + Orthophosphate [cytosol] + Phosphatidylglycerol [extracellular space] | several | - | ABCA3 | -
Transport of Phylloquinone | H2O [cytosol] + ATP [cytosol] + Phylloquinone [extracellular space] -> H+ [cytosol] + ADP [cytosol] + Orthophosphate [cytosol] + Phylloquinone [cytosol] | several | - | - | -
Transport of Vitamin K into Lymph | Phylloquinone [cytosol] -> Phylloquinone [extracellular space] | several | - | - | -
D-Proline Reversible Transport via Proton Symport | H+ [extracellular space] + D-Proline [extracellular space] <-> H+ [cytosol] + D-Proline [cytosol] | several | - | SLC36A1 | -
D-Proline Transport, Extracellular | D-Proline [cytosol] <-> D-Proline [extracellular space] | several | - | - | -
Phosphatidylserine Flippase | H2O [cytosol] + ATP [cytosol] + Phosphatidylserine [extracellular space] -> H+ [cytosol] + ADP [cytosol] + Orthophosphate [cytosol] + Phosphatidylserine [cytosol] | several | - | (ATP8A1) or (ATP10A) | 10856717
Transport of Phosphatidylserine | Phosphatidylserine [extracellular space] <-> Phosphatidylserine [cytosol] | several | - | - | -
Phosphatidylserine Transport by ABCa1 | H2O [cytosol] + ATP [cytosol] + Phosphatidylserine [cytosol] -> H+ [cytosol] + ADP [cytosol] + Orthophosphate [cytosol] + Phosphatidylserine [extracellular space] | several | - | ABCA1 | -
Fatty Acid Transport via Diffusion | Pentadecanoic Acid [extracellular space] <-> Pentadecanoic Acid [cytosol] | several | - | - | -
HMR 0215 | H2O [cytosol] + ATP [cytosol] + Pentadecanoic Acid [cytosol] -> H+ [cytosol] + ADP [cytosol] + Orthophosphate [cytosol] + Pentadecanoic Acid [extracellular space] | several | - | ABCA1 | -
Rtotal Transport | R Total [extracellular space] <-> R Total [cytosol] | several | - | - | -
Fatty Acid Transport via Diffusion | Stearidonic Acid C18:4, N-3 [extracellular space] <-> Stearidonic Acid C18:4, N-3 [cytosol] | several | - | - | -
ATP-Binding Cassette (ABC) Tcdb:3.A.1.211.1 | H2O [cytosol] + ATP [cytosol] + Stearidonic Acid C18:4, N-3 [cytosol] -> H+ [cytosol] + ADP [cytosol] + Orthophosphate [cytosol] + Stearidonic Acid C18:4, N-3 [extracellular space] | several | - | ABCA1 | -
Fatty Acid Transport via Diffusion | 6Z,9Z,12Z,15Z,18Z,21Z-Tetracosahexaenoic Acid [extracellular space] <-> 6Z,9Z,12Z,15Z,18Z,21Z-Tetracosahexaenoic Acid [cytosol] | several | - | - | -
HMR 0375 | H2O [cytosol] + ATP [cytosol] + 6Z,9Z,12Z,15Z,18Z,21Z-Tetracosahexaenoic Acid [cytosol] -> H+ [cytosol] + ADP [cytosol] + Orthophosphate [cytosol] + 6Z,9Z,12Z,15Z,18Z,21Z-Tetracosahexaenoic Acid [extracellular space] | several | - | ABCA1 | -
Fatty Acid Transport via Diffusion | 9Z,12Z,15Z,18Z,21Z-Tetracosapentaenoic Acid [extracellular space] <-> 9Z,12Z,15Z,18Z,21Z-Tetracosapentaenoic Acid [cytosol] | several | - | - | -
HMR 0371 | H2O [cytosol] + ATP [cytosol] + 9Z,12Z,15Z,18Z,21Z-Tetracosapentaenoic Acid [cytosol] -> H+ [cytosol] + ADP [cytosol] + Orthophosphate [cytosol] + 9Z,12Z,15Z,18Z,21Z-Tetracosapentaenoic Acid [extracellular space] | several | - | ABCA1 | -
Fatty Acid Transport via Diffusion | 6Z,9Z,12Z,15Z,18Z-Tetracosapentaenoic Acid [extracellular space] <-> 6Z,9Z,12Z,15Z,18Z-Tetracosapentaenoic Acid [cytosol] | several | - | - | -
HMR 0423 | H2O [cytosol] + ATP [cytosol] + 6Z,9Z,12Z,15Z,18Z-Tetracosapentaenoic Acid [cytosol] -> H+ [cytosol] + ADP [cytosol] + Orthophosphate [cytosol] + 6Z,9Z,12Z,15Z,18Z-Tetracosapentaenoic Acid [extracellular space] | several | - | ABCA1 | -
Fatty Acid Transport via Diffusion | 9Z,12Z,15Z,18Z-Tetracosatetraenoic Acid [extracellular space] <-> 9Z,12Z,15Z,18Z-Tetracosatetraenoic Acid [cytosol] | several | - | - | -
HMR 0419 | H2O [cytosol] + ATP [cytosol] + 9Z,12Z,15Z,18Z-Tetracosatetraenoic Acid [cytosol] -> H+ [cytosol] + ADP [cytosol] + Orthophosphate [cytosol] + 9Z,12Z,15Z,18Z-Tetracosatetraenoic Acid [extracellular space] | several | - | ABCA1 | -
Thymidine Transport in via Sodium Symport | Sodium [extracellular space] + Thymidine [extracellular space] -> Sodium [cytosol] + Thymidine [cytosol] | several | - | (SLC28A3) or (SLC28A1) | -
Transport of Thymidine | Thymidine [cytosol] <-> Thymidine [extracellular space] | several | - | (SLC29A1) or (SLC29A2) | -
Thymd Transport | Thymidine [extracellular space] -> Thymidine [cytosol] | several | - | (SLC29A1) or (SLC29A2) | -
Thymidine Transport in via Proton Symport Reversible | H+ [extracellular space] + Thymidine [extracellular space] <-> H+ [cytosol] + Thymidine [cytosol] | several | - | SLC28A3 | -
Thymidine Transport (1:2 Na/Thymd Symport) | 2 Sodium [extracellular space] + Thymidine [extracellular space] -> 2 Sodium [cytosol] + Thymidine [cytosol] | several | - | SLC28A3 | -
Fatty Acid Transport via Diffusion | Timnodonic Acid C20:5, N-3 [extracellular space] <-> Timnodonic Acid C20:5, N-3 [cytosol] | several | - | - | -
HMR 0363 | H2O [cytosol] + ATP [cytosol] + Timnodonic Acid C20:5, N-3 [cytosol] -> H+ [cytosol] + ADP [cytosol] + Orthophosphate [cytosol] + Timnodonic Acid C20:5, N-3 [extracellular space] | several | - | ABCA1 | -
Tetradecanoate (Transport) | Tetradecanoic Acid [extracellular space] <-> Tetradecanoic Acid [cytosol] | several | - | SLC27A2 | -
ATP-Binding Cassette (ABC) Tcdb:3.A.1.211.1 | H2O [cytosol] + ATP [cytosol] + Tetradecanoic Acid [cytosol] -> H+ [cytosol] + ADP [cytosol] + Orthophosphate [cytosol] + Tetradecanoic Acid [extracellular space] | several | - | ABCA1 | -
Uptake of Hexadecanoate | ATP [cytosol] + CoA [cytosol] + Tetradecanoic Acid [extracellular space] -> AMP [cytosol] + Diphosphate [cytosol] + Myristoyl Coenzyme A [cytosol] | several | - | - | -
Fatty Acid Transport via Diffusion | Vaccenic Acid [extracellular space] <-> Vaccenic Acid [cytosol] | several | - | - | -
HMR 0261 | H2O [cytosol] + ATP [cytosol] + Vaccenic Acid [cytosol] -> H+ [cytosol] + ADP [cytosol] + Orthophosphate [cytosol] + Vaccenic Acid [extracellular space] | several | - | ABCA1 | -
Vitamin D3 Release | Calciol [cytosol] -> Calciol [extracellular space] | several | - | - | -
Vitamin D3 Uptake | Calciol [extracellular space] -> Calciol [cytosol] | several | - | (GOT2) or (CD36) | -
Cholesterol Ester Transporter | Cholesterol Ester [extracellular space] <-> Cholesterol Ester [cytosol] | several | - | - | -
Transport of Cholesterol Ester | Cholesterol Ester [cytosol] -> Cholesterol Ester [extracellular space] | several | - | - | -
Hydrolysis of Cholesterol Ester by Cholesterol Esterase | H2O + Cholesterol Ester -> H+ + Cholesterol + R Total | extracellular space | 3.1.1.13 | LIPA | -
Uptake of Rtotal | ATP [cytosol] + CoA [cytosol] + R Total [extracellular space] -> AMP [cytosol] + Diphosphate [cytosol] + R Total Coenzyme A [cytosol] | several | - | SLC27A4 | 12856180
HMR 0019 | Cholesterol Ester [extracellular space] -> Cholesterol Ester [lysosome] | several | - | SCARB1 | -
Vesicular Transport | Apoa1 [cytosol] -> Apoa1 [extracellular space] | several | - | - | -
Transport of Apoa, Extracellular | Apoa1 [extracellular space] -> Apoa1 [cytosol] | several | - | - | -
Active Transport | Spermidine [cytosol] <-> Spermidine [extracellular space] | several | - | - | -
Transport of Spermidine | Spermidine [extracellular space] <-> Spermidine [cytosol] | several | - | - | -
Zinc (Zn2+)-Iron (Fe2+) Permease (Zip), Tcdb:2.A.55.2.3 | H+ [extracellular space] + Zinc [extracellular space] -> H+ [cytosol] + Zinc [cytosol] | several | - | SLC11A1 | -
Cation Diffusion Facilitator (Cdf) Tcdb:2.A.4.2.3 | Zinc [cytosol] -> Zinc [extracellular space] | several | - | SLC30A1 | -
Release of B12 by SIMPle Diffusion | Adenosylcobalamin [cytosol] -> Adenosylcobalamin [extracellular space] | several | - | - | -
Transport of Adenosylcobalamin into the Intestine | Adenosylcobalamin [extracellular space] -> Adenosylcobalamin [cytosol] | several | - | (CBLIF) and (CUBN) and (AMN) | -
Transport of Glycylproline by the Apical Pept1 Amino Acid Transporters | H+ [extracellular space] + Glycylproline [extracellular space] -> H+ [cytosol] + Glycylproline [cytosol] | several | - | SLC15A1 | 10330047
Transport of Glycylproline | Glycylproline [cytosol] <-> Glycylproline [extracellular space] | several | - | - | -
Transport of Leucylleucine by the Apical Pept1 Amino Acid Transporters | H+ [extracellular space] + Leucylleucine [extracellular space] -> H+ [cytosol] + Leucylleucine [cytosol] | several | - | SLC15A1 | 10330047
Transport of Leucylleucine, Reversible | Leucylleucine [cytosol] <-> Leucylleucine [extracellular space] | several | - | - | -
Transport of Prolylglycine by the Apical Pept1 Amino Acid Transporters | H+ [extracellular space] + L-Prolinylglycine [extracellular space] -> H+ [cytosol] + L-Prolinylglycine [cytosol] | several | - | SLC15A1 | 10330047
Transport of Prolylglycine | L-Prolinylglycine [cytosol] <-> L-Prolinylglycine [extracellular space] | several | - | - | -
Transport of Sorbitol (Diffusion) | D-Sorbitol [extracellular space] -> D-Sorbitol [cytosol] | several | - | - | -
D-Sorbitol Transport, Extracellular | D-Sorbitol [cytosol] <-> D-Sorbitol [extracellular space] | several | - | - | -
Transport of Thiamine | H2O [cytosol] + ATP [cytosol] + Thiamin [cytosol] -> H+ [cytosol] + ADP [cytosol] + Orthophosphate [cytosol] + Thiamin [extracellular space] | several | - | - | 12645798
Thiamine Transprot (Passive - Red Blood Cell) | Thiamin [extracellular space] <-> Thiamin [cytosol] | several | - | - | -
Thiamine Transport in via Proton Antiport | H+ [cytosol] + Thiamin [extracellular space] <-> H+ [extracellular space] + Thiamin [cytosol] | several | - | (SLC19A2) or (SLC19A3) | -
Efflux of Alpha-Tocopherol into the Lyphatics in Chylomicrons | H2O [cytosol] + ATP [cytosol] + (+)-Alpha-Tocopherol [cytosol] -> H+ [cytosol] + ADP [cytosol] + Orthophosphate [cytosol] + (+)-Alpha-Tocopherol [extracellular space] | several | - | ABCA1 | -
Vitamin E Transport by Scarb1 | (+)-Alpha-Tocopherol [extracellular space] -> (+)-Alpha-Tocopherol [cytosol] | several | - | (NPC1L1) and (SCARB1) | -
Difussion of Glycerol Accross the Brush Border Membrane | Glycerol [extracellular space] <-> Glycerol [cytosol] | several | - | - | -
Water And Glycerol Transport by Aqp | H2O [extracellular space] + Glycerol [extracellular space] <-> H2O [cytosol] + Glycerol [cytosol] | several | - | (AQP3) or (AQP7) or (AQP9) or (AQP10) | -
Glycerol Transport via Channel | Glycerol [cytosol] <-> Glycerol [extracellular space] | several | - | - | -
Release of Heme into the Blood | Protoheme [cytosol] -> Protoheme [extracellular space] | several | - | (SLC46A1) or (FLVCR1) | -
Heme Transport | Protoheme [extracellular space] -> Protoheme [cytosol] | several | - | (SLC46A1) or (LRP1) | -
Heme Transport by ABCg2 | H2O [cytosol] + ATP [cytosol] + Protoheme [cytosol] -> H+ [cytosol] + ADP [cytosol] + Orthophosphate [cytosol] + Protoheme [extracellular space] | several | - | ABCG2 | -
Vitamin Transport by ABCa4 | H2O [cytosol] + ATP [cytosol] + Retinal [extracellular space] -> H+ [cytosol] + ADP [cytosol] + Orthophosphate [cytosol] + Retinal [cytosol] | several | - | ABCA4 | -
Transport of Retinal | Retinal [cytosol] <-> Retinal [extracellular space] | several | - | - | -
Transport of O-Acetylcarnitine | Sodium [cytosol] + O-Acetylcarnitine [cytosol] <-> Sodium [extracellular space] + O-Acetylcarnitine [extracellular space] | several | - | SLC22A5 | -
Transport of Acetyl Carnitine | O-Acetylcarnitine [extracellular space] <-> O-Acetylcarnitine [cytosol] | several | - | - | -
Transport of O-Propanoylcarnitine | Sodium [cytosol] + O-Propanoylcarnitine [cytosol] -> Sodium [extracellular space] + O-Propanoylcarnitine [extracellular space] | several | - | SLC22A5 | -
Transport of O-Propanoylcarnitine, Sodium Symport | O-Propanoylcarnitine [cytosol] <-> O-Propanoylcarnitine [extracellular space] | several | - | - | -
Transport of O-Propanoylcarnitine | O-Propanoylcarnitine [extracellular space] <-> O-Propanoylcarnitine [cytosol] | several | - | - | -
Transport of 6Z,9Z-Octadecadienoylcarnitine | Sodium [cytosol] + 6Z,9Z-Octadecadienoylcarnitine [cytosol] -> Sodium [extracellular space] + 6Z,9Z-Octadecadienoylcarnitine [extracellular space] | several | - | SLC22A5 | -
Transport of 6Z,9Z-Octadecadienoylcarnitine | 6Z,9Z-Octadecadienoylcarnitine [extracellular space] <-> 6Z,9Z-Octadecadienoylcarnitine [cytosol] | several | - | - | -
Transport of L-Oleoylcarnitine | Sodium [cytosol] + L-Oleoylcarnitine [cytosol] -> Sodium [extracellular space] + L-Oleoylcarnitine [extracellular space] | several | - | SLC22A5 | -
Transport of L-Oleoylcarnitine | L-Oleoylcarnitine [extracellular space] <-> L-Oleoylcarnitine [cytosol] | several | - | - | -
Transport of O-Octadecanoyl-R-Carnitine | Sodium [cytosol] + O-Octadecanoyl-R-Carnitine [cytosol] -> Sodium [extracellular space] + O-Octadecanoyl-R-Carnitine [extracellular space] | several | - | SLC22A5 | -
Transport of O-Octadecanoyl-R-Carnitine | O-Octadecanoyl-R-Carnitine [extracellular space] <-> O-Octadecanoyl-R-Carnitine [cytosol] | several | - | - | -
Transport of L-Palmitoylcarnitine | Sodium [cytosol] + L-Palmitoylcarnitine [cytosol] -> Sodium [extracellular space] + L-Palmitoylcarnitine [extracellular space] | several | - | SLC22A5 | -
Transport of L-Palmitoylcarnitine | L-Palmitoylcarnitine [extracellular space] <-> L-Palmitoylcarnitine [cytosol] | several | - | - | -
Transport of Palmitoleoyl-Carnitine | Sodium [cytosol] + Palmitoleoyl-Carnitine [cytosol] -> Sodium [extracellular space] + Palmitoleoyl-Carnitine [extracellular space] | several | - | SLC22A5 | -
Transport of Palmitoleoyl-Carnitine | Palmitoleoyl-Carnitine [extracellular space] <-> Palmitoleoyl-Carnitine [cytosol] | several | - | - | -
Transport of Elaidic Carnitine, Sodium Symport | Sodium [cytosol] + Elaidic carnitine [cytosol] <-> Sodium [extracellular space] + Elaidic carnitine [extracellular space] | several | - | - | -
Transport of Elaidic Carnitine by Diffusion | Elaidic carnitine [cytosol] <-> Elaidic carnitine [extracellular space] | several | - | - | -
Transport of Elaidic Carnitine | Elaidic carnitine [extracellular space] <-> Elaidic carnitine [cytosol] | several | - | - | -
Transport of Linoleyl Carnitine, Sodium Symport | Sodium [cytosol] + Linoleyl Carnitine [cytosol] <-> Sodium [extracellular space] + Linoleyl Carnitine [extracellular space] | several | - | - | -
Transport of Linoleyl Carnitine, Diffusion | Linoleyl Carnitine [cytosol] <-> Linoleyl Carnitine [extracellular space] | several | - | - | -
Transport of Linoleyl Carnitine | Linoleyl Carnitine [extracellular space] <-> Linoleyl Carnitine [cytosol] | several | - | - | -
Transport of Tetradecanoyl Carnitine, Sodium Symport | Sodium [cytosol] + Tetradecenoylcarnitine(5) [cytosol] <-> Sodium [extracellular space] + Tetradecenoylcarnitine(5) [extracellular space] | several | - | - | -
Transport of Tetradecanoyl Carnitine | Tetradecenoylcarnitine(5) [extracellular space] <-> Tetradecenoylcarnitine(5) [cytosol] | several | - | - | -
Transport of 12-Hydroperoxyeicosa-5, 8, 10, 14-Tetraenoate, by FATP | H2O [cytosol] + ATP [cytosol] + 12-Hydroperoxyeicosa-5,8,10,14-tetraenoate [cytosol] -> H+ [cytosol] + ADP [cytosol] + Orthophosphate [cytosol] + 12-Hydroperoxyeicosa-5,8,10,14-tetraenoate [extracellular space] | several | - | - | -
Transport of 12-Hydroperoxyeicosa-5, 8, 10, 14-Tetraenoate, by Diffusion | 12-Hydroperoxyeicosa-5,8,10,14-tetraenoate [extracellular space] -> 12-Hydroperoxyeicosa-5,8,10,14-tetraenoate [cytosol] | several | - | - | -
Transport of 15(S)-HPETE, Active Transport | H2O [cytosol] + ATP [cytosol] + 15S-Hydroperoxyeicosatetraenoate [cytosol] -> H+ [cytosol] + ADP [cytosol] + Orthophosphate [cytosol] + 15S-Hydroperoxyeicosatetraenoate [extracellular space] | several | - | - | -
Transport of 15(S)-HPETE, Diffusion | 15S-Hydroperoxyeicosatetraenoate [extracellular space] -> 15S-Hydroperoxyeicosatetraenoate [cytosol] | several | - | - | -
Transport of 5-Amino-4-Oxopentanoate, Proton Symport | 2 H+ [cytosol] + 5-Amino-4-Oxopentanoate [cytosol] <-> 2 H+ [extracellular space] + 5-Amino-4-Oxopentanoate [extracellular space] | several | - | - | -
5-Aminolevulinate Transport in via Proton Symport | H+ [extracellular space] + 5-Amino-4-Oxopentanoate [extracellular space] -> H+ [cytosol] + 5-Amino-4-Oxopentanoate [cytosol] | several | - | - | -
Transport of 11, 12-EET, FATP | H2O [cytosol] + ATP [cytosol] + 11,12-Epoxyeicosatrienoic Acid [cytosol] -> H+ [cytosol] + ADP [cytosol] + Orthophosphate [cytosol] + 11,12-Epoxyeicosatrienoic Acid [extracellular space] | several | - | - | -
Transport of 11, 12-EET, Diffusion | 11,12-Epoxyeicosatrienoic Acid [extracellular space] -> 11,12-Epoxyeicosatrienoic Acid [cytosol] | several | - | - | -
Transport of 14, 15-EET, Active Transport | H2O [cytosol] + ATP [cytosol] + 14,15-Epoxy-5,8,11-Eicosatrienoic Acid [cytosol] -> H+ [cytosol] + ADP [cytosol] + Orthophosphate [cytosol] + 14,15-Epoxy-5,8,11-Eicosatrienoic Acid [extracellular space] | several | - | - | -
Transport of 14, 15-EET, Diffusion | 14,15-Epoxy-5,8,11-Eicosatrienoic Acid [extracellular space] -> 14,15-Epoxy-5,8,11-Eicosatrienoic Acid [cytosol] | several | - | - | -
Transport of 12S-HHT, FATP | H2O [cytosol] + ATP [cytosol] + (12S)-12-hydroxyheptadeca-5,8,10-trienoic acid (12S-HHT) [cytosol] -> H+ [cytosol] + ADP [cytosol] + Orthophosphate [cytosol] + (12S)-12-hydroxyheptadeca-5,8,10-trienoic acid (12S-HHT) [extracellular space] | several | - | - | -
Transport of 12S-HHT by Diffusion | (12S)-12-hydroxyheptadeca-5,8,10-trienoic acid (12S-HHT) [extracellular space] -> (12S)-12-hydroxyheptadeca-5,8,10-trienoic acid (12S-HHT) [cytosol] | several | - | - | -
Transport of 15-Hydroxy- (8Z, 11Z, 13E)-Eicosatrienoate, Active Transport | H2O [cytosol] + ATP [cytosol] + 15-Hydroxy-(8Z,11Z,13E)-Eicosatrienoate [cytosol] -> H+ [cytosol] + ADP [cytosol] + Orthophosphate [cytosol] + 15-Hydroxy-(8Z,11Z,13E)-Eicosatrienoate [extracellular space] | several | - | - | -
Transport of 15-Hydroxy- (8Z, 11Z, 13E)-Eicosatrienoate, Active | H2O [cytosol] + ATP [cytosol] + 15-Hydroxy-(8Z,11Z,13E)-Eicosatrienoate [extracellular space] -> H+ [cytosol] + ADP [cytosol] + Orthophosphate [cytosol] + 15-Hydroxy-(8Z,11Z,13E)-Eicosatrienoate [cytosol] | several | - | (SLC27A5) or (SLC27A4) or (SLC27A3) or (SLC27A2) or (SLC27A6) or (SLC27A1) | -
Transport of 15(S)-HEPE, Active Transport | H2O [cytosol] + ATP [cytosol] + 15(S)-(15R)-15-Hydroxyeicosa-5Z,8Z,11Z,13E,17Z-Pentaenoate [cytosol] -> H+ [cytosol] + ADP [cytosol] + Orthophosphate [cytosol] + 15(S)-(15R)-15-Hydroxyeicosa-5Z,8Z,11Z,13E,17Z-Pentaenoate [extracellular space] | several | - | - | -
Transport of 15(S)-HEPE, Diffusion | 15(S)-(15R)-15-Hydroxyeicosa-5Z,8Z,11Z,13E,17Z-Pentaenoate [extracellular space] -> 15(S)-(15R)-15-Hydroxyeicosa-5Z,8Z,11Z,13E,17Z-Pentaenoate [cytosol] | several | - | - | -
Transport of 14, 15-DIHETE, Active Transport | H2O [cytosol] + ATP [cytosol] + 14,15-Dihete [cytosol] -> H+ [cytosol] + ADP [cytosol] + Orthophosphate [cytosol] + 14,15-Dihete [extracellular space] | several | - | - | -
Transport of 14, 15-DIHETE, Diffusion | 14,15-Dihete [extracellular space] -> 14,15-Dihete [cytosol] | several | - | - | -
Secretion of P-Cresol Sulfate | P-Cresol Sulfate [cytosol] -> P-Cresol Sulfate [extracellular space] | several | - | - | -
Uptake of P-Cresol Sulfate | P-Cresol Sulfate [extracellular space] -> P-Cresol Sulfate [cytosol] | several | - | - | -
3-Hydroxycinnamic Acid Uptake | 3-Hydroxycinnamic Acid [extracellular space] -> 3-Hydroxycinnamic Acid [cytosol] | several | - | - | -
3-Hydroxycinanmic Acid Secretion | 3-Hydroxycinnamic Acid [cytosol] -> 3-Hydroxycinnamic Acid [extracellular space] | several | - | - | -
3-Hydroxyphenylpropionic Acid Uptake | 3-Hydroxyphenylpropionic Acid (3-Hppa) [extracellular space] -> 3-Hydroxyphenylpropionic Acid (3-Hppa) [cytosol] | several | - | - | -
3-Hydroxyphenylpropionic Acid Secretion | 3-Hydroxyphenylpropionic Acid (3-Hppa) [cytosol] -> 3-Hydroxyphenylpropionic Acid (3-Hppa) [extracellular space] | several | - | - | -
Transport of L-Normetanephrine | L-Normetanephrine [extracellular space] <-> L-Normetanephrine [cytosol] | several | - | - | -
L-Normetanephrine Seceretion via Secretory Vesicle (ATP Driven) | 2 H2O [cytosol] + 2 ATP [cytosol] + 3 L-Normetanephrine [cytosol] -> 2 H+ [cytosol] + 2 ADP [cytosol] + 2 Orthophosphate [cytosol] + 3 L-Normetanephrine [extracellular space] | several | - | - | -
N-Acetylneuraminate Proton Symport | H+ [extracellular space] + N-Acetylneuraminate [extracellular space] -> H+ [cytosol] + N-Acetylneuraminate [cytosol] | several | - | - | -
N-Acetylneuraminate Export | N-Acetylneuraminate [cytosol] -> N-Acetylneuraminate [extracellular space] | several | - | - | -
Ethanolamine Transport via Diffusion, Extracellular | Ethanolamine [extracellular space] <-> Ethanolamine [cytosol] | several | - | - | -
Ethanolamine Export | Ethanolamine [cytosol] -> Ethanolamine [extracellular space] | several | - | - | -
3-Amino-Isobutyrate Transport, Sodium Symport | 2 Sodium [extracellular space] + (S)-3-Aminoisobutyric Acid [extracellular space] <-> 2 Sodium [cytosol] + (S)-3-Aminoisobutyric Acid [cytosol] | several | - | - | -
3-Amino-Isobutyrate Transport, Proton Symport | H+ [extracellular space] + (S)-3-Aminoisobutyric Acid [extracellular space] <-> H+ [cytosol] + (S)-3-Aminoisobutyric Acid [cytosol] | several | - | - | -
HMR_8090 | (S)-3-Aminoisobutyric Acid [cytosol] -> (S)-3-Aminoisobutyric Acid [extracellular space] | several | - | - | -
1-Alkyl 2-Acylglycerol 3-Phosphocholine Transport | H2O [cytosol] + ATP [cytosol] + 1-Alkyl 2-Lysoglycerol 3-Phosphocholine [cytosol] -> H+ [cytosol] + ADP [cytosol] + Orthophosphate [cytosol] + 1-Alkyl 2-Lysoglycerol 3-Phosphocholine [extracellular space] | several | - | (ABCA1) or (ATP8B1) or (ABCB4) or (ATP10A) or (ATP8B2) | -
1-Alkyl 2-Acylglycerol 3-Phosphocholine Transport, Vescicular | 1-Alkyl 2-Lysoglycerol 3-Phosphocholine [extracellular space] -> 1-Alkyl 2-Lysoglycerol 3-Phosphocholine [cytosol] | several | - | - | -
Transport of Digalactosylceramidesulfate | Digalactosylceramidesulfate [cytosol] -> Digalactosylceramidesulfate [extracellular space] | several | - | - | -
Extracellular Transport of Digalactosylceramidesulfate, Vescicular Transport | Digalactosylceramidesulfate [extracellular space] -> Digalactosylceramidesulfate [cytosol] | several | - | - | -
Extracellular Transport of Digalactosylceramidesulfate, Active Transport | H2O [cytosol] + ATP [cytosol] + Digalactosylceramidesulfate [cytosol] -> H+ [cytosol] + ADP [cytosol] + Orthophosphate [cytosol] + Digalactosylceramidesulfate [extracellular space] | several | - | (ABCC1) or (ABCB1) | -
Transport of 1-Alkyl 2-Acteylglycerol 3-Phosphocholine | H2O [cytosol] + ATP [cytosol] + 1-Alkyl 2-Acteylglycerol 3-Phosphocholine [cytosol] -> H+ [cytosol] + ADP [cytosol] + Orthophosphate [cytosol] + 1-Alkyl 2-Acteylglycerol 3-Phosphocholine [extracellular space] | several | - | (ABCA1) or (ATP8B1) or (ABCB4) or (ATP10A) or (ATP8B2) | -
1-Alkyl 2-Acteylglycerol 3-Phosphocholine Transport, Vescicular | 1-Alkyl 2-Acteylglycerol 3-Phosphocholine [extracellular space] -> 1-Alkyl 2-Acteylglycerol 3-Phosphocholine [cytosol] | several | - | - | -
Transport of 1-Phosphatidyl-1D-Myo-Inositol | 1-Phosphatidyl-1D-Myo-Inositol [cytosol] -> 1-Phosphatidyl-1D-Myo-Inositol [extracellular space] | several | - | - | -
Transport of 1-Phosphatidyl-1D-Myo-Inositol, Vescicular | 1-Phosphatidyl-1D-Myo-Inositol [extracellular space] -> 1-Phosphatidyl-1D-Myo-Inositol [cytosol] | several | - | - | -
Transport of 1-Palmitoylglycerophosphoinositol | 1-Palmitoylglycerophosphoinositol [cytosol] -> 1-Palmitoylglycerophosphoinositol [extracellular space] | several | - | - | -
Transport of 1-Palmitoylglycerophosphoinositol, Vescicular | 1-Palmitoylglycerophosphoinositol [extracellular space] -> 1-Palmitoylglycerophosphoinositol [cytosol] | several | - | - | -
Transport of 1-Arachidonoylglycerophosphoinositol | 1-Arachidonoylglycerophosphoinositol [cytosol] -> 1-Arachidonoylglycerophosphoinositol [extracellular space] | several | - | - | -
Transport of 1-Arachidonoylglycerophosphoinositol, Vescicular | 1-Arachidonoylglycerophosphoinositol [extracellular space] -> 1-Arachidonoylglycerophosphoinositol [cytosol] | several | - | - | -
Transport of 1-Stearoylglycerophosphoinositol | 1-Stearoylglycerophosphoinositol [cytosol] -> 1-Stearoylglycerophosphoinositol [extracellular space] | several | - | - | -
Transport of 1-Stearoylglycerophosphoinositol, Vescicular | 1-Stearoylglycerophosphoinositol [extracellular space] -> 1-Stearoylglycerophosphoinositol [cytosol] | several | - | - | -
Transport of 1-Docosahexenoylglycerophosphocholine (Delta 4, 7, 10, 13, 16, 19), Sn1-Lpc (22:6) | H2O [cytosol] + ATP [cytosol] + 1-Docosahexenoylglycerophosphocholine (Delta 4, 7, 10, 13, 16, 19), Sn1-Lpc (22:6) [cytosol] -> H+ [cytosol] + ADP [cytosol] + Orthophosphate [cytosol] + 1-Docosahexenoylglycerophosphocholine (Delta 4, 7, 10, 13, 16, 19), Sn1-Lpc (22:6) [extracellular space] | several | - | (ABCA1) or (ATP8B1) or (ABCB4) or (ATP10A) or (ATP8B2) | -
Transport of 1-Docosahexenoylglycerophosphocholine (Delta 4, 7, 10, 13, 16, 19), Sn1-Lpc (22:6), Vescicular | 1-Docosahexenoylglycerophosphocholine (Delta 4, 7, 10, 13, 16, 19), Sn1-Lpc (22:6) [extracellular space] -> 1-Docosahexenoylglycerophosphocholine (Delta 4, 7, 10, 13, 16, 19), Sn1-Lpc (22:6) [cytosol] | several | - | - | -
Transport of 2-Linoleoylglycerophosphocholine | H2O [cytosol] + ATP [cytosol] + 2-Linoleoylglycerophosphocholine [cytosol] -> H+ [cytosol] + ADP [cytosol] + Orthophosphate [cytosol] + 2-Linoleoylglycerophosphocholine [extracellular space] | several | - | (ABCA1) or (ATP8B1) or (ABCB4) or (ATP10A) or (ATP8B2) | -
Transport of 2-Linoleoylglycerophosphocholine, Vescicular | 2-Linoleoylglycerophosphocholine [extracellular space] -> 2-Linoleoylglycerophosphocholine [cytosol] | several | - | - | -
Transport of 2-Oleoylglycerophosphocholine | H2O [cytosol] + ATP [cytosol] + 2-Oleoylglycerophosphocholine [cytosol] -> H+ [cytosol] + ADP [cytosol] + Orthophosphate [cytosol] + 2-Oleoylglycerophosphocholine [extracellular space] | several | - | (ABCA1) or (ATP8B1) or (ABCB4) or (ATP10A) or (ATP8B2) | -
Transport of 2-Oleoylglycerophosphocholine, Vescicular | 2-Oleoylglycerophosphocholine [extracellular space] -> 2-Oleoylglycerophosphocholine [cytosol] | several | - | - | -
Transport of 2-Stearoylglycerophosphocholine | H2O [cytosol] + ATP [cytosol] + 2-Stearoylglycerophosphocholine [cytosol] -> H+ [cytosol] + ADP [cytosol] + Orthophosphate [cytosol] + 2-Stearoylglycerophosphocholine [extracellular space] | several | - | (ABCA1) or (ATP8B1) or (ABCB4) or (ATP10A) or (ATP8B2) | -
Transport of 2-Stearoylglycerophosphocholine, Vescicular | 2-Stearoylglycerophosphocholine [extracellular space] -> 2-Stearoylglycerophosphocholine [cytosol] | several | - | - | -
Transport of 1-Arachidonoyl-Glycero-3-Phosphocholine | H2O [cytosol] + ATP [cytosol] + 1-Arachidonoyl-Glycero-3-Phosphocholine [cytosol] -> H+ [cytosol] + ADP [cytosol] + Orthophosphate [cytosol] + 1-Arachidonoyl-Glycero-3-Phosphocholine [extracellular space] | several | - | (ABCA1) or (ATP8B1) or (ABCB4) or (ATP10A) or (ATP8B2) | -
Transport of 1-Arachidonoyl-Glycero-3-Phosphocholine, Vescicular | 1-Arachidonoyl-Glycero-3-Phosphocholine [extracellular space] -> 1-Arachidonoyl-Glycero-3-Phosphocholine [cytosol] | several | - | - | -
Transport of 1-Docosahexaenoylglycerophosphocholine | H2O [cytosol] + ATP [cytosol] + 1-Docosahexaenoylglycerophosphocholine [cytosol] -> H+ [cytosol] + ADP [cytosol] + Orthophosphate [cytosol] + 1-Docosahexaenoylglycerophosphocholine [extracellular space] | several | - | (ABCA1) or (ATP8B1) or (ABCB4) or (ATP10A) or (ATP8B2) | -
Transport of 1-Docosahexaenoylglycerophosphocholine, Vescicular | 1-Docosahexaenoylglycerophosphocholine [extracellular space] -> 1-Docosahexaenoylglycerophosphocholine [cytosol] | several | - | - | -
Transport of 1-Eicosadienoylglycerophosphocholine (Delta 11, 14) | H2O [cytosol] + ATP [cytosol] + 1-Eicosadienoylglycerophosphocholine (Delta 11,14) [cytosol] -> H+ [cytosol] + ADP [cytosol] + Orthophosphate [cytosol] + 1-Eicosadienoylglycerophosphocholine (Delta 11,14) [extracellular space] | several | - | (ABCA1) or (ATP8B1) or (ABCB4) or (ATP10A) or (ATP8B2) | -
Transport of 1-Eicosadienoylglycerophosphocholine (Delta 11, 14), Vescicular | 1-Eicosadienoylglycerophosphocholine (Delta 11,14) [extracellular space] -> 1-Eicosadienoylglycerophosphocholine (Delta 11,14) [cytosol] | several | - | - | -
Transport of 1-Eicosatrienoylglycerophosphocholine (Delta 11, 14, 17) | H2O [cytosol] + ATP [cytosol] + 1-Eicosatrienoylglycerophosphocholine (Delta 11, 14, 17) [cytosol] -> H+ [cytosol] + ADP [cytosol] + Orthophosphate [cytosol] + 1-Eicosatrienoylglycerophosphocholine (Delta 11, 14, 17) [extracellular space] | several | - | (ABCA1) or (ATP8B1) or (ABCB4) or (ATP10A) or (ATP8B2) | -
Transport of 1-Eicosatrienoylglycerophosphocholine (Delta 11, 14, 17), Vescicular | 1-Eicosatrienoylglycerophosphocholine (Delta 11, 14, 17) [extracellular space] -> 1-Eicosatrienoylglycerophosphocholine (Delta 11, 14, 17) [cytosol] | several | - | - | -
Transport of 1-Heptadecanoylglycerophosphocholine | H2O [cytosol] + ATP [cytosol] + 1-Heptadecanoylglycerophosphocholine [cytosol] -> H+ [cytosol] + ADP [cytosol] + Orthophosphate [cytosol] + 1-Heptadecanoylglycerophosphocholine [extracellular space] | several | - | (ABCA1) or (ATP8B1) or (ABCB4) or (ATP10A) or (ATP8B2) | -
Transport of 1-Heptadecanoylglycerophosphocholine, Vescicular | 1-Heptadecanoylglycerophosphocholine [extracellular space] -> 1-Heptadecanoylglycerophosphocholine [cytosol] | several | - | - | -
Transport of 1-Linoleoylglycerophosphocholine (Delta 9, 12) | H2O [cytosol] + ATP [cytosol] + 1-Linoleoylglycerophosphocholine (Delta 9,12) [cytosol] -> H+ [cytosol] + ADP [cytosol] + Orthophosphate [cytosol] + 1-Linoleoylglycerophosphocholine (Delta 9,12) [extracellular space] | several | - | (ABCA1) or (ATP8B1) or (ABCB4) or (ATP10A) or (ATP8B2) | -